4-aminophenol degradation in an organism or community that the file does not name
Subsystem of SRR22360831_bin.3 (ParkinsonLab/Chicken_microbiome), a genome-scale metabolic model of an organism or community that the file does not name. It holds 3 reactions and 1 gene.
The model file names no subsystems; reactions are grouped by the subsystem or pathway that their identifiers have in BiGG, VMH, KEGG or MetaCyc, so a group may be only a fragment of its pathway.

1. 3-oxoadipate:NAD+ oxidoreductase (rxn02141_c0), EC 1.3.1.32
   H+ + NADH + Maleylacetate => NAD + 3-Oxoadipate  (cytosol)
   Genes: k141_103231_2168_744
   KEGG R02988; MetaNetX MNXR107871

2. 3-oxoadipate:NADP+ oxidoreductase (rxn02142_c0), EC 1.3.1.32
   H+ + NADPH + Maleylacetate => NADP + 3-Oxoadipate  (cytosol)
   Genes: k141_103231_2168_744
   KEGG R02989; MetaNetX MNXR107872

3. maleylacetate reductase (rxn16086_c0), EC 1.3.1.32
   H+ + NADH + 5-Methylmaleylacetate => NAD + 2-Methyl-3-oxoadipate  (cytosol)
   Genes: k141_103231_2168_744